A KEGG organism pathway
Organism: Burkholderia sp. CCGE1001 (Prokaryotes > Bacteria > Betaproteobacteria > Burkholderia)
Genes are placed on KEGG's reference pathway by orthology. The organism may not use every step.

[Reaction sequence 1]
(1) Pyruvate => (S)-2-Acetolactate. (S)-2-Acetolactate + CO2 <=> 2 Pyruvate (R00226, EC 2.2.1.6). Catalysed by acetolactate synthase I/II/III large subunit: BC1001_0960, BC1001_1068, BC1001_3501, BC1001_4728, BC1001_5992, ilvB (BC1001_PA6166); acetolactate synthase I/III small subunit: BC1001_1069.
(2) (S)-2-Acetolactate <=> 3-Hydroxy-3-methyl-2-oxobutanoic acid (R05071, EC 1.1.1.86). Catalysed by ketol-acid reductoisomerase: BC1001_1070.
(3) 3-Hydroxy-3-methyl-2-oxobutanoic acid <=> (R)-2,3-Dihydroxy-3-methylbutanoate. (R)-2,3-Dihydroxy-3-methylbutanoate + NADP+ <=> 3-Hydroxy-3-methyl-2-oxobutanoic acid + NADPH + H+ (R04440, EC 1.1.1.86). Catalysed by ketol-acid reductoisomerase: BC1001_1070.
Alternative to steps 2-3: (S)-2-Acetolactate => (R)-2,3-Dihydroxy-3-methylbutanoate. (R)-2,3-Dihydroxy-3-methylbutanoate + NADP+ <=> (S)-2-Acetolactate + NADPH + H+ (R04439, EC 1.1.1.86). Catalysed by ketol-acid reductoisomerase: BC1001_1070.
(4) (R)-2,3-Dihydroxy-3-methylbutanoate => 3-Methyl-2-oxobutanoic acid. (R)-2,3-Dihydroxy-3-methylbutanoate <=> 3-Methyl-2-oxobutanoic acid + H2O (R04441, EC 4.2.1.9). Catalysed by dihydroxy-acid dehydratase: BC1001_0748, BC1001_5591.
(5) 3-Methyl-2-oxobutanoic acid => L-Valine. L-Valine + 2-Oxoglutarate <=> 3-Methyl-2-oxobutanoic acid + L-Glutamate (R01214, EC 2.6.1.42). Catalysed by branched-chain amino acid aminotransferase: BC1001_2928.
(6) New starting compound: 2-Oxobutanoate => (S)-2-Aceto-2-hydroxybutanoate. Pyruvate + 2-Oxobutanoate <=> (S)-2-Aceto-2-hydroxybutanoate + CO2 (R08648, EC 2.2.1.6). Catalysed by acetolactate synthase I/II/III large subunit: BC1001_0960, BC1001_1068, BC1001_3501, BC1001_4728, BC1001_5992, ilvB; acetolactate synthase I/III small subunit: BC1001_1069.
(7) (S)-2-Aceto-2-hydroxybutanoate <=> (R)-3-Hydroxy-3-methyl-2-oxopentanoate (R05069, EC 1.1.1.86). Catalysed by ketol-acid reductoisomerase: BC1001_1070.
(8) (R)-3-Hydroxy-3-methyl-2-oxopentanoate <=> (R)-2,3-Dihydroxy-3-methylpentanoate. (R)-2,3-Dihydroxy-3-methylpentanoate + NADP+ <=> (R)-3-Hydroxy-3-methyl-2-oxopentanoate + NADPH + H+ (R05068, EC 1.1.1.86). Catalysed by ketol-acid reductoisomerase: BC1001_1070.
(9) (R)-2,3-Dihydroxy-3-methylpentanoate => (S)-3-Methyl-2-oxopentanoic acid. (R)-2,3-Dihydroxy-3-methylpentanoate <=> (S)-3-Methyl-2-oxopentanoic acid + H2O (R05070, EC 4.2.1.9). Catalysed by dihydroxy-acid dehydratase: BC1001_0748, BC1001_5591.
(10) (S)-3-Methyl-2-oxopentanoic acid => L-Isoleucine. L-Isoleucine + 2-Oxoglutarate <=> (S)-3-Methyl-2-oxopentanoic acid + L-Glutamate (R02199, EC 2.6.1.42). Catalysed by branched-chain amino acid aminotransferase: BC1001_2928.

[Reaction sequence 2]
(1) 3-Methyl-2-oxobutanoic acid + Acetyl-CoA => alpha-Isopropylmalate. alpha-Isopropylmalate + CoA <=> Acetyl-CoA + 3-Methyl-2-oxobutanoic acid + H2O (R01213, EC 2.3.3.13). Catalysed by 2-isopropylmalate synthase: BC1001_1074, BC1001_2379.
(2) alpha-Isopropylmalate <=> (2R,3S)-3-Isopropylmalate. alpha-Isopropylmalate <=> 2-Isopropylmaleate + H2O (R03968, EC 4.2.1.33). Catalysed by 3-isopropylmalate/(R)-2-methylmalate dehydratase large subunit: BC1001_4896; 3-isopropylmalate/(R)-2-methylmalate dehydratase small subunit: BC1001_4898. Then: (2R,3S)-3-Isopropylmalate <=> 2-Isopropylmaleate + H2O (R04001, EC 4.2.1.33). Catalysed by 3-isopropylmalate/(R)-2-methylmalate dehydratase large subunit: BC1001_4896; 3-isopropylmalate/(R)-2-methylmalate dehydratase small subunit: BC1001_4898.
(3) (2R,3S)-3-Isopropylmalate => 4-Methyl-2-oxopentanoate. (2R,3S)-3-Isopropylmalate + NAD+ <=> (2S)-2-Isopropyl-3-oxosuccinate + NADH + H+ (R04426, EC 1.1.1.85). Catalysed by 3-isopropylmalate dehydrogenase: BC1001_4899. Then: 4-Methyl-2-oxopentanoate + CO2 <=> (2S)-2-Isopropyl-3-oxosuccinate (R01652). Non-enzymatic.

[Reaction sequence 3 (genes listed for only part of it)]
(1) Pyruvate => (R)-2-Methylmalate. Reaction R07399. No gene is listed for this step.
(2) (R)-2-Methylmalate => 2-Methylmaleate. (R)-2-Methylmalate <=> 2-Methylmaleate + H2O (R03896, EC 4.2.1.35). Catalysed by 3-isopropylmalate/(R)-2-methylmalate dehydratase large subunit: BC1001_4896; 3-isopropylmalate/(R)-2-methylmalate dehydratase small subunit: BC1001_4898.
(3) 2-Methylmaleate => D-erythro-3-Methylmalate. 2-Methylmaleate + H2O <=> D-erythro-3-Methylmalate (R03898, EC 4.2.1.35). Catalysed by 3-isopropylmalate/(R)-2-methylmalate dehydratase large subunit: BC1001_4896; 3-isopropylmalate/(R)-2-methylmalate dehydratase small subunit: BC1001_4898.
(4) D-erythro-3-Methylmalate => 2-Oxobutanoate. 2-Oxobutanoate + CO2 + NADH + H+ <=> D-erythro-3-Methylmalate + NAD+ (R00994, EC 1.1.1.85). Catalysed by 3-isopropylmalate dehydrogenase: BC1001_4899.

[Further reactions]
L-Threonine => 2-Oxobutanoate. L-Threonine <=> 2-Oxobutanoate + Ammonia (R00996, EC 4.3.1.19). Catalysed by threonine dehydratase: BC1001_0354, BC1001_1547, BC1001_1722, BC1001_4313.
3-Methyl-2-oxobutanoic acid <=> L-Valine. L-Valine + Pyruvate <=> 3-Methyl-2-oxobutanoic acid + L-Alanine (R01215, EC 2.6.1.66). Catalysed by alanine-synthesizing transaminase: BC1001_1832.
L-Leucine <=> 4-Methyl-2-oxopentanoate. L-Leucine + 2-Oxoglutarate <=> 4-Methyl-2-oxopentanoate + L-Glutamate (R01090, EC 2.6.1.42). Catalysed by branched-chain amino acid aminotransferase: BC1001_2928.

[Compounds on the reference map, across all species]
Pyruvate; Acetyl-CoA; 2-Oxobutanoate; L-Leucine; 3-Methyl-2-oxobutanoic acid; L-Valine; L-Threonine; 4-Methyl-2-oxopentanoate; L-Isoleucine; (S)-3-Methyl-2-oxopentanoic acid; 2-Methylmaleate; alpha-Isopropylmalate; (R)-2-Methylmalate; 2-Isopropylmaleate; 3-Hydroxy-3-methyl-2-oxobutanoic acid; (2S)-2-Isopropyl-3-oxosuccinate; (R)-2,3-Dihydroxy-3-methylbutanoate; (2R,3S)-3-Isopropylmalate; (S)-2-Aceto-2-hydroxybutanoate; (R)-2,3-Dihydroxy-3-methylpentanoate; (S)-2-Acetolactate; D-erythro-3-Methylmalate; (R)-3-Hydroxy-3-methyl-2-oxopentanoate

The pathway described above: Valine, leucine and isoleucine biosynthesis - Burkholderia sp. CCGE1001
KEGG pathway bug00290
Class: Metabolism > Amino acid metabolism

[Modules complete in this genome]
Valine/isoleucine biosynthesis, pyruvate => valine / 2-oxobutanoate => isoleucine (M00019)
Isoleucine biosynthesis, threonine => 2-oxobutanoate => isoleucine (M00570)
Leucine biosynthesis, 2-oxoisovalerate => 2-oxoisocaproate (M00432)

[Related pathways]
Glycine, serine and threonine metabolism; Valine, leucine and isoleucine degradation; Pyruvate metabolism
